# Naphthalene degradation - Citrobacter freundii complex sp. CFNIH3
KEGG pathway cfq00626
Organism: Citrobacter freundii complex sp. CFNIH3 (Prokaryotes > Bacteria > Enterobacteria > Citrobacter)
Projected from a reference pathway through KEGG orthologs, so not all of it need apply to this organism.
Class: Metabolism > Xenobiotics biodegradation and metabolism

Reactions:
* 1-Hydroxymethylnaphthalene => 1-Naphthaldehyde. 1-Hydroxymethylnaphthalene + NAD+ <=> 1-Naphthaldehyde + NADH + H+ (R06917, EC 1.1.1.1). Catalysed by S-(hydroxymethyl)glutathione dehydrogenase / alcohol dehydrogenase: C2U38_11665; acetaldehyde dehydrogenase / alcohol dehydrogenase: C2U38_10995; alcohol dehydrogenase: fucO (C2U38_25025), C2U38_26665.
* (2-Naphthyl)methanol => 2-Naphthaldehyde. (2-Naphthyl)methanol + NAD+ <=> 2-Naphthaldehyde + NADH + H+ (R06927, EC 1.1.1.1). Catalysed by S-(hydroxymethyl)glutathione dehydrogenase / alcohol dehydrogenase: C2U38_11665; acetaldehyde dehydrogenase / alcohol dehydrogenase: C2U38_10995; alcohol dehydrogenase: fucO, C2U38_26665.
